One subsystem of OtherAsp_10_50_loc (panAsp-GEM), a genome-scale metabolic model of Aspergillus: 5 reactions and 5 genes.

1. R11671_EXP_1
   Acetyl-CoA + Malonyl-CoA <=> Dodecanoyl-[acyl-carrier protein]  (cytoplasm)
   Genes: cluster_2325
   Note: Included by getKEGGModelForOrganism (using HMMs)

2. R11671_EXP_2
   Acetyl-CoA + Malonyl-CoA <=> Dodecanoyl-[acyl-carrier protein]  (cytoplasm)
   Genes: cluster_14804
   Note: Included by getKEGGModelForOrganism (using HMMs)

3. R11671_EXP_4
   Acetyl-CoA + Malonyl-CoA <=> Dodecanoyl-[acyl-carrier protein]  (cytoplasm)
   Genes: cluster_14476
   Note: Included by getKEGGModelForOrganism (using HMMs)

4. R11671_EXP_3_Peroxisome
   Acetyl-CoA + Malonyl-CoA <=> Dodecanoyl-[acyl-carrier protein]  (peroxisome)
   Genes: cluster_13789
   Note: Included by getKEGGModelForOrganism (using HMMs)

5. R11671_EXP_5_Extracellular
   Acetyl-CoA + Malonyl-CoA <=> Dodecanoyl-[acyl-carrier protein]  (extracellular)
   Genes: cluster_12797
   Note: Included by getKEGGModelForOrganism (using HMMs)

Subsystem: Prodigiosin biosynthesis